Pathway: Oxidative phosphorylation - Pseudarthrobacter sp. Fe7
KEGG pathway psfe00190
Organism: Pseudarthrobacter sp. Fe7 (Prokaryotes > Bacteria > Actinomycetota > Pseudarthrobacter)
Projected from a reference pathway through KEGG orthologs, so not all of it need apply to this organism.
Only part of this genome's gene assignments is listed here.
Class: Metabolism > Energy metabolism

Reactions
* Succinate + Quinone => Fumarate + Hydroquinone. Quinone + Succinate <=> Hydroquinone + Fumarate (R02164, EC 1.3.5.1). Catalysed by succinate dehydrogenase flavoprotein subunit: sdhA (NG819_19060); succinate dehydrogenase cytochrome b subunit: sdhC (NG819_19050).

Other genes on the map
* cydB (NG819_16780): cytochrome bd ubiquinol oxidase subunit II [K00426; EC 7.1.1.7]
* atpB (NG819_11270): F-type H+-transporting ATPase subunit a [K02108]
* NG819_11280: F0F1 ATP synthase subunit B [K02109]
* NG819_13905: COX15/CtaA family protein [K02259; EC 1.17.99.9]
* ctaD (NG819_13320): cytochrome c oxidase subunit I [K02274; EC 7.1.1.9]
